superpathway of phospholipid biosynthesis I (bacteria) in Leptospira interrogans serovar Canicola
Subsystem of 211880.31 (emmamglass/PATHGENN), a genome-scale metabolic model of Leptospira interrogans serovar Canicola. It holds 3 reactions.
The model file names no subsystems; reactions are grouped by the subsystem or pathway that their identifiers have in BiGG, VMH, KEGG or MetaCyc, so a group may be only a fragment of its pathway.

1. Acyl-Coa:Sn-Glycerol-3-Phosphate 1-O-Acyltransferase (rxn10204_c), EC 2.3.1.15
   Glycerol-3-phosphate + strcoa → CoA + 1-octadecanoyl-sn-glycerol 3-phosphate  (cytosol)

2. 1-Acylglycerolphosphate Acyltransferase (rxn37219_c), EC 2.3.1.51
   1-octadecanoyl-sn-glycerol 3-phosphate + strcoa → (2R)-2,3-bis(octadecanoyloxy)propyl phosphate + CoA  (cytosol)

3. Cytidine Diphosphoglyceride Pyrophosphorylase (rxn36659_c), EC 2.7.7.41
   CTP + (2R)-2,3-bis(octadecanoyloxy)propyl phosphate → PPi + CDP-1,2-dioctadecanoylglycerol  (cytosol)